Starch and sucrose metabolism in Anaerobutyricum hallii
Subsystem of 39488.252 (emmamglass/ProbioticsAndWomensHealth), a genome-scale metabolic model of Anaerobutyricum hallii. It holds 13 reactions and 21 genes.
The model file names no subsystems; reactions are grouped by the subsystem or pathway that their identifiers have in BiGG, VMH, KEGG or MetaCyc, so a group may be only a fragment of its pathway.
Gene identifiers with a prefix, such as spon:HME9304_00711, appear to be sequence matches in KEGG and can belong to other species.

- Glucose-1-phosphate + ATP => ADPglucose + PPi in the cytosol. Adenosine Diphosphate Glucose Pyrophosphorylase (EC 2.7.7.27), encoded by spon:HME9304_00711 or ehl:EHLA_3146 or ehl:EHLA_3147.
- Trehalose 6-phosphate + H2O <=> ALPHA-D-GLUCOSE + 6-O-phosphonato-alpha-D-glucopyranose in the cytosol. Alpha,Alpha-Trehalose-6-Phosphate Phosphoglucohydrolase (EC 3.2.1.122), encoded by elp:P12B_c3817.
- maltose-6-phosphate + H2O <=> ALPHA-D-GLUCOSE + 6-O-phosphonato-alpha-D-glucopyranose in the cytosol. Maltose-6'-phosphate 6-phosphoglucohydrolase (EC 3.2.1.122), encoded by elp:P12B_c3817.
- H2O + Maltose <=> 2 ALPHA-D-GLUCOSE in the cytosol. maltose glucohydrolase (EC 3.2.1.20), encoded by ehl:EHLA_3011.
- H2O + Sucrose <=> ALPHA-D-GLUCOSE + FRUCTOSE in the cytosol. R06088 (EC 3.2.1.20, 3.2.1.26, 3.2.1.48), encoded by ehl:EHLA_3011.
- FRUCTOSE + ATP <=> ADP + H+ + 6-O-phosphonato-beta-D-fructofuranose in the cytosol. Hexokinase (EC 2.7.1.1, 2.7.1.4), encoded by cthm:CFE_0367 or rum:CK1_23460.
- D-Glucoside + H2O <=> ROH + D-Glucose in the cytosol. D-Glucoside glucohydrolase (EC 3.2.1.21), encoded by rim:ROI_36380 or now:GBF35_11770 or noa:BKM31_32915.
- CELB + H2O <=> 2 beta-D-Glucose in the cytosol. Cellobiose Glucohydrolase (EC 3.2.1.21), encoded by rim:ROI_36380 or now:GBF35_11770 or noa:BKM31_32915.
- Amylose + Glucose-1-phosphate <=> Starch + Phosphate in the cytosol. 1,4-alpha-D-Glucan:orthophosphate alpha-D-glucosyltransferase (EC 2.4.1.1), encoded by ehl:EHLA_3189 or ehl:EHLA_3046 or bacq:DOE78_23410 or ehl:EHLA_0348 or cpf:CPF_1087 or ehl:EHLA_0191 or eel:EUBELI_20117.
- H+ + UDPglucuronate => UDP-xylose + CO2 in the cytosol. Udp-Glucuronate Decarboxylase (EC 4.1.1.35), encoded by sob:CSE16_09525.
- UDPglucuronate <=> UDPgalacturonate in the cytosol. UDP glucuronic epimerase (EC 5.1.3.6), encoded by rus:RBI_I00595.
- Maltose + Protein N-pros-phosphohistidine <=> maltose-6-phosphate + Protein histidine in the cytosol. Protein-N(pai)-phosphohistidine:sugar N(pai)-phosphotransferase (EC 2.7.1.69), encoded by caer:CSV91_06825.
- beta-D-Glucose 1-phosphate <=> beta-D-Glucose 6-phosphate in the cytosol. beta-D-Glucose 1-phosphate 1,6-phosphomutase (EC 5.4.2.6), encoded by cbe:Cbei_1772.

Genes: spon:HME9304_00711, ehl:EHLA_3146, ehl:EHLA_3147, elp:P12B_c3817, rim:ROI_36380, now:GBF35_11770, noa:BKM31_32915, ehl:EHLA_3189, ehl:EHLA_3046, bacq:DOE78_23410, ehl:EHLA_0348, cpf:CPF_1087, ehl:EHLA_0191, eel:EUBELI_20117, sob:CSE16_09525, rus:RBI_I00595, cthm:CFE_0367, rum:CK1_23460, caer:CSV91_06825, cbe:Cbei_1772, ehl:EHLA_3011